Cardiolipin Biosynthesis CL(i-12:0/i-16:0/a-25:0/a-21:0) (SMP0052449, PW053357)

Organism: Homo sapiens
Category: Disease

Summary:
Cardiolipin (CL) is an important component of the inner mitochondrial membrane where it constitutes about 20% of the total lipid composition. It is essential for the optimal function of numerous enzymes that are involved in mitochondrial energy metabolism. (Wikipedia) Cardiolipin biosynthesis occurs mainly in the mitochondria, but there also exists an alternative synthesis route for CDP-diacylglycerol that takes place in the endoplasmic reticulum. This second route may supplement this pathway. All membrane-localized enzymes are coloured dark green in the image. First, dihydroxyacetone phosphate (or glycerone phosphate) from glycolysis is used by the cytosolic enzyme glycerol-3-phosphate dehydrogenase [NAD(+)] to synthesize sn-glycerol 3-phosphate. Second, the mitochondrial outer membrane enzyme glycerol-3-phosphate acyltransferase esterifies an acyl-group to the sn-1 position of sn-glycerol 3-phosphate to form 1-acyl-sn-glycerol 3-phosphate (lysophosphatidic acid or LPA). Third, the enzyme 1-acyl-sn-glycerol-3-phosphate acyltransferase converts LPA into phosphatidic acid (PA or 1,2-diacyl-sn-glycerol 3-phosphate) by esterifying an acyl-group to the sn-2 position of the glycerol backbone. PA is then transferred to the inner mitochondrial membrane to continue cardiolipin synthesis. Fourth, magnesium-dependent phosphatidate cytidylyltransferase catalyzes the conversion of PA into CDP-diacylglycerol. Fifth, CDP-diacylglycerol--glycerol-3-phosphate 3-phosphatidyltransferase synthesizes phosphatidylglycerophosphate (PGP). Sixth, phosphatidylglycerophosphatase and protein-tyrosine phosphatase dephosphorylates PGP to form phosphatidylglycerol (PG). Last, cardiolipin synthase catalyzes the synthesis of cardiolipin by transferring a phosphatidyl group from a second CDP-diacylglycerol to PG. It requires a divalent metal cation cofactor. Newly synthesized cardiolipins undergo remodeling, a process carried out by the enzyme tafazzin. A mutated tafazzin gene disrupts this post-synthetic remodeling and causes Barth syndrome (BTHS), an X-linked human disease (PMID: 16973164). BTHS patients seem to lack acyl specificity and consequently, many potential cardiolipin species can exist (PMID: 16226238).

Reactions and transport:
1. NADH + Dihydroxyacetone phosphate + Hydrogen Ion => NAD + Glycerol 3-phosphate; catalyst: Glycerol-3-phosphate dehydrogenase [NAD(+)], cytoplasmic (GPD1)
2. Isododecanoyl-CoA + Glycerol 3-phosphate => Coenzyme A + LPA(i-12:0/0:0); catalyst: Glycerol-3-phosphate acyltransferase 1, mitochondrial (GPAM)
3. LPA(i-12:0/0:0) + Isohexadecanoyl-CoA => Coenzyme A + PA(i-12:0/i-16:0); catalyst: 1-acyl-sn-glycerol-3-phosphate acyltransferase epsilon (AGPAT5)
4. Cytidine triphosphate + PA(i-12:0/i-16:0) => CDP-DG(i-12:0/i-16:0) + Pyrophosphate; catalyst: Phosphatidate cytidylyltransferase 2 (CDS2); EC 2.7.7.41
5. CDP-DG(i-12:0/i-16:0) + Glycerol 3-phosphate => Cytidine monophosphate + PGP(i-12:0/i-16:0); catalyst: CDP-diacylglycerol--glycerol-3-phosphate 3-phosphatidyltransferase, mitochondrial (PGS1); EC 2.7.8.5
6. Water + PGP(i-12:0/i-16:0) => PG(i-12:0/i-16:0) + Phosphate; catalyst: Phosphatidylglycerophosphatase and protein-tyrosine phosphatase 1 (PTPMT1)
7. PG(i-12:0/i-16:0) + CDP-DG(a-25:0/a-21:0) => Cytidine monophosphate + CL(i-12:0/i-16:0/a-25:0/a-21:0); catalyst: Cardiolipin synthase (CRLS1)

Linked pathways:
Glycolysis via Dihydroxyacetone phosphate

Proteins:
Phosphatidate cytidylyltransferase 2 (CDS2, O95674); Cardiolipin synthase (CRLS1, Q9UJA2); CDP-diacylglycerol--glycerol-3-phosphate 3-phosphatidyltransferase, mitochondrial (PGS1, Q32NB8); Glycerol-3-phosphate acyltransferase 1, mitochondrial (GPAM, Q9HCL2); Glycerol-3-phosphate dehydrogenase [NAD(+)], cytoplasmic (GPD1, P21695); Phosphatidylglycerophosphatase and protein-tyrosine phosphatase 1 (PTPMT1, Q8WUK0); 1-acyl-sn-glycerol-3-phosphate acyltransferase epsilon (AGPAT5, Q9NUQ2)

Metabolites:
CDP-DG(a-25:0/a-21:0); CDP-DG(i-12:0/i-16:0); CL(i-12:0/i-16:0/a-25:0/a-21:0); Coenzyme A; Cytidine monophosphate; Cytidine triphosphate; Dihydroxyacetone phosphate; Glycerol 3-phosphate; Hydrogen Ion; Isododecanoyl-CoA; Isohexadecanoyl-CoA; LPA(i-12:0/0:0); NAD; NADH; PA(i-12:0/i-16:0); PG(i-12:0/i-16:0); PGP(i-12:0/i-16:0); Phosphate; Pyrophosphate; Water

References:
PMID 16678169, PMID 21173190, PMID 22409430, PMID 18238778, PMID 16460752, PMID 24549054, PMID 7772607, PMID 14702039, PMID 17974005